Pathway: Nucleotide excision repair - Lysinibacillus sp. CD3-6
KEGG pathway lyc03420
Organism: Lysinibacillus sp. CD3-6 (Prokaryotes > Bacteria > Bacilli > Lysinibacillus)
Derived from the reference map by orthology, which does not show that the pathway is active here.
Class: Genetic Information Processing > Replication and repair

Nucleotide excision repair (NER) is a mechanism to recognize and repair bulky DNA damage caused by compounds, environmental carcinogens, and exposure to UV-light. In humans hereditary defects in the NER pathway are linked to at least three diseases: xeroderma pigmentosum (XP), Cockayne syndrome (CS), and trichothiodystrophy (TTD). The repair of damaged DNA involves at least 30 polypeptides within two different sub-pathways of NER known as transcription-coupled repair (TCR-NER) and global genome repair (GGR-NER). TCR refers to the expedited repair of lesions located in the actively transcribed strand of genes by RNA polymerase II (RNAP II). In GGR-NER the first step of damage recognition involves XPC-hHR23B complex together with XPE complex (in prokaryotes, uvrAB complex). The following steps of GGR-NER and TCR-NER are similar.

## Genes
* mfd (FH508_0000395): transcription-repair coupling factor [K03723; EC 5.6.2.4]
* uvrA (FH508_0003365): excinuclease ABC subunit UvrA [K03701]
* uvrB (FH508_0003360): excinuclease ABC subunit UvrB [K03702]
* uvrC (FH508_0017610): excinuclease ABC subunit UvrC [K03703]
* FH508_0001915: AAA family ATPase [K03657; EC 5.6.2.4]
* pcrA (FH508_0021130): DNA helicase PcrA [K03657; EC 5.6.2.4]
* FH508_0023585: UvrD-helicase domain-containing protein [K03657; EC 5.6.2.4]
* polA (FH508_0017925): DNA polymerase I [K02335; EC 2.7.7.7]
* ligA (FH508_0021125): NAD-dependent DNA ligase LigA [K01972; EC 6.5.1.2]
